One subsystem of Tepidimicrobiaceae_MAG_09__testmultiplegenomes_RAST_fbamodel_SEED_model (TheMEMOLab/SalmonMicrobialGenomeAtlas_SMGA), a genome-scale metabolic model of an organism or community that the file does not name: 5 reactions and 6 genes.
The model file names no subsystems; reactions are grouped by the subsystem or pathway that their identifiers have in BiGG, VMH, KEGG or MetaCyc, so a group may be only a fragment of its pathway.

1. 5-Amino-2-oxopentanoate:2-oxoglutarate aminotransferase, EC 2.6.1.9
   2-Oxoglutarate + L-histidinol-phosphate <=> L-Glutamate + imidazole acetol-phosphate  (cytosol_0)
   Genes: Tepidimicrobiaceae_MAG_09__testmultiplegenomes.RAST.CDS.773 and Tepidimicrobiaceae_MAG_09__testmultiplegenomes.RAST.CDS.773

2. 5-Formiminotetrahydrofolate:L-glutamate N-formiminotransferase, EC 2.1.2.5
   L-Glutamate + 5-Formiminotetrahydrofolate <=> Tetrahydrofolate + N-Formimino-L-glutamate  (cytosol_0)
   Genes: (Tepidimicrobiaceae_MAG_09__testmultiplegenomes.RAST.CDS.121 or Tepidimicrobiaceae_MAG_09__testmultiplegenomes.RAST.CDS.19) or (Tepidimicrobiaceae_MAG_09__testmultiplegenomes.RAST.CDS.19 or Tepidimicrobiaceae_MAG_09__testmultiplegenomes.RAST.CDS.121)

3. L histidine ammonia lyase urocanate forming, EC 4.3.1.3
   L-Histidine => NH3 + Urocanate  (cytosol_0)
   Genes: Tepidimicrobiaceae_MAG_09__testmultiplegenomes.RAST.CDS.1601

4. 4,5-Dihydro-4-oxo-5-imidazolepropanoate hydro-lyase, EC 4.2.1.49
   H+ + 4-Imidazolone-5-propanoate <=> H2O + Urocanate  (cytosol_0)
   Genes: Tepidimicrobiaceae_MAG_09__testmultiplegenomes.RAST.CDS.1602

5. 4-imidazolone-5-propanoate amidohydrolase, EC 3.5.2.7
   H2O + H+ + 4-Imidazolone-5-propanoate => N-Formimino-L-glutamate  (cytosol_0)
   Genes: Tepidimicrobiaceae_MAG_09__testmultiplegenomes.RAST.CDS.1124

Genes: Tepidimicrobiaceae_MAG_09__testmultiplegenomes.RAST.CDS.773, Tepidimicrobiaceae_MAG_09__testmultiplegenomes.RAST.CDS.1601, Tepidimicrobiaceae_MAG_09__testmultiplegenomes.RAST.CDS.1124, Tepidimicrobiaceae_MAG_09__testmultiplegenomes.RAST.CDS.1602, Tepidimicrobiaceae_MAG_09__testmultiplegenomes.RAST.CDS.121, Tepidimicrobiaceae_MAG_09__testmultiplegenomes.RAST.CDS.19

Subsystem: Histidine metabolism